Peptidoglycan biosynthesis in Wolbachia sp.
Subsystem of Wolbachia_sp._endosymbiont_of_Drosophila_melanogaster_SEED_model (yw595/SEED), a genome-scale metabolic model of Wolbachia sp.. It holds 5 reactions and 3 genes.
The model file names no subsystems; reactions are grouped by the subsystem or pathway that their identifiers have in BiGG, VMH, KEGG or MetaCyc, so a group may be only a fragment of its pathway.

- H2O + Bactoprenyl diphosphate -> Phosphate + H+ + Undecaprenylphosphate in the cytosol. Undecaprenyl-diphosphate phosphohydrolase (EC 3.6.1.27), encoded by INITIALGAPFILLING.
- Undecaprenylphosphate + UDPMurAc(oyl-L-Ala-D-gamma-Glu-L-Lys-D-Ala-D-Ala) <-> UMP + MurAc(oyl-L-Ala-D-gamma-Glu-L-Lys-D-Ala-D-Ala)-diphospho- undecaprenol in the cytosol. UDPMurAc(oyl-L-Ala-D-gamma-Glu-L-Lys-D-Ala-D-Ala):undecaprenyl- (EC 2.7.8.13), encoded by peg.987.
- Undecaprenylphosphate + UDP-N-acetylmuramoyl-L-alanyl-D-glutamyl-6-carboxy-L-lysyl-D-alanyl- D-alanine <-> UMP + Undecaprenyl-diphospho-N-acetylmuramoyl-L-alanyl-D-glutamyl-meso-2-6-diaminopimeloyl-D-alanyl-D-alanine in the cytosol. UDPMurAc(oyl-L-Ala-D-gamma-Glu-L-Lys-D-Ala-D-Ala):undecaprenyl- (EC 2.7.8.13), encoded by peg.987.
- UDP-N-acetylglucosamine + Undecaprenyl-diphospho-N-acetylmuramoyl-L-alanyl-D-glutamyl-meso-2-6-diaminopimeloyl-D-alanyl-D-alanine <-> UDP + Undecaprenyl-diphospho-N-acetylmuramoyl--N-acetylglucosamine-L-ala-D-glu-meso-2-6-diaminopimeloyl-D-ala-D-ala in the cytosol. UDP-N-acetylglucosamine-N-acetylmuramyl-(pentapeptide)pyrophosphoryl-undecaprenol N-acetylglucosamine transferase (EC 2.4.1.227), encoded by peg.288.
- UDP-N-acetylglucosamine + MurAc(oyl-L-Ala-D-gamma-Glu-L-Lys-D-Ala-D-Ala)-diphospho- undecaprenol <-> UDP + Undecaprenyl-diphospho-N-acetylmuramoyl-(N-acetylglucosamine)-L-alanyl-gamma-D-glutamyl-L-lysyl-D-alanyl-D-alanine in the cytosol. UDP-N-acetylglucosamine-N-acetylmuramyl-(pentapeptide)pyrophosphoryl-undecaprenol N-acetylglucosamine transferase (EC 2.4.1.227), encoded by peg.288.

Genes: peg.288, peg.987, INITIALGAPFILLING